One subsystem of Path2Models BMID000000140269, a genome-scale metabolic model of Pongo abelii: 5 reactions and 3 genes.
The model assigns no subsystems; reactions are grouped by the KEGG pathway of their KEGG reaction, so a group may be only a fragment of its pathway. Arrows are two-way because the pipeline did not curate directions.

reaction | equation | compartment | EC | gene rule | PMID
Biotinyl-5'-AMP:apo-[carboxylase] ligase (AMP-forming) | H(+) + AMP + Holo-[carboxylase] <=> biotinyl-5'-AMP + Apo-[carboxylase] | intracellular | 6.3.4.10, 6.3.4.11, 6.3.4.15, 6.3.4.9 | HLCS | -
biotin:CoA ligase (AMP-forming) | H(+) + ATP + biotin <=> diphosphate(3-) + biotinyl-5'-AMP | intracellular | 6.2.1.11, 6.3.4.10, 6.3.4.11, 6.3.4.15, 6.3.4.9 | HLCS | -
glutaryl-[acp]-methyl-ester:malonyl-[acyl-carrier protein] C-acyltransferase (decarboxylating) | CO(2) + holo-[acyl-carrier protein] + 3-Ketopimeloyl-[acp] methyl ester <=> carboxyacetyl-[acyl-carrier protein] + Glutaryl-[acp] methyl ester | intracellular | 2.3.1.179, 2.3.1.41 | OXSM | -
malonyl-[acyl-carrier protein]-methyl-ester:malonyl-[acyl-carrier protein] C-acyltransferase | CO(2) + holo-[acyl-carrier protein] + 3-Ketoglutaryl-[acp] methyl ester <=> carboxyacetyl-[acyl-carrier protein] + Malonyl-[acp] methyl ester | intracellular | 2.3.1.179, 2.3.1.41 | OXSM | -
N6-D-Biotinyl-L-lysine amidohydrolase | H2O + Biocytin <=> biotin + L-lysinium(1+) | intracellular | 3.5.1.12 | BTD | -

Subsystem: Biotin metabolism